One subsystem of Model Exported from COBRA Toolbox (hongzhonglu/yeast_GEM_multi_omics_analysis), a genome-scale metabolic model of Saccharomyces cerevisiae S288C: 8 reactions and 13 genes.

- 2-oxoadipic acid + L-glutamate ⇌ 2-oxoglutarate + L-2-aminoadipate in the cytoplasm. 2-aminoadipate transaminase, encoded by YER152C or ARO8 [YGL202W] or BNA3 [YJL060W].
- ATP + H+ + L-2-aminoadipate + NADPH → AMP + diphosphate + L-allysine + NADP(+) in the cytoplasm. L-aminoadipate-semialdehyde dehydrogenase (NADPH), encoded by LYS2 [YBR115C] and LYS5 [YGL154C].
- H+ + L-allysine + L-glutamate + NADPH → H2O + L-saccharopine + NADP(+) in the cytoplasm. saccharopine dehydrogenase (NADP, L-glutamate forming), encoded by LYS9 [YNR050C].
- H2O + L-saccharopine + NAD → 2-oxoglutarate + H+ + L-lysine + NADH in the cytoplasm. saccharopine dehydrogenase (NAD, L-lysine forming), encoded by LYS1 [YIR034C].
- homocitrate ⇌ but-1-ene-1,2,4-tricarboxylic acid + H2O in the cytoplasm. 2-methylcitrate dehydratase, encoded by LYS4 [YDR234W]. MetaNetX ID curated (PR #220)
- but-1-ene-1,2,4-tricarboxylic acid + H2O ⇌ homoisocitrate in the cytoplasm. homoacontinate hydratase, encoded by ACO2 [YJL200C] or LYS4 [YDR234W].
- homoisocitrate + NAD → 2-oxoadipic acid + carbon dioxide + NADH in the cytoplasm. homoisocitrate dehydrogenase, encoded by LYS12 [YIL094C]. model.S(606,430) curated (PR #222)
- S-adenosyl-L-methionine + L-lysine-[histone] ⇌ H+ + S-adenosyl-L-homocysteine + N6-methyl-L-lysine-[histone] in the cytoplasm. S-Adenosyl-L-methionine:histone-L-lysine N6-methyltransferase, encoded by SET1 [YHR119W] or DOT1 [YDR440W] or SET2 [YJL168C]. added after new annotation (PR #142)

Genes: YER152C, ARO8, BNA3, LYS4, ACO2, LYS12, LYS2, LYS5, LYS1, LYS9, SET1, DOT1, SET2

Subsystem: Lysine metabolism